ADP-L-glycero-beta-D-manno-heptose biosynthesis in an organism or community that the file does not name
Subsystem of output_orthofinder_from_CFT073 (PaulineGHG/aucomana), a genome-scale metabolic model of an organism or community that the file does not name. It holds 3 reactions and 3 genes.

1. Phosphoheptose isomerase (RXN0-4301)
   D-sedoheptulose 7-phosphate -> D-glycero-D-manno-heptose 7-phosphate  (cytosol)
   Genes: EC042_0239

2. ADP-heptose synthase (RXN0-4342)
   H+ + D-glycero-β-D-manno-heptose 1-phosphate + ATP -> ADP-D-glycero-β-D-manno-heptose + diphosphate  (cytosol)
   Genes: EC042_3345

3. ADP-L-glycero-D-manno-heptose-6-epimerase (5.1.3.20-RXN)
   ADP-D-glycero-β-D-manno-heptose -> ADP-L-glycero-β-D-manno-heptose  (cytosol)
   Genes: EC042_3929

Genes: EC042_3929, EC042_0239, EC042_3345